Published model iMM1415: CYP Metabolism
Organism: Mus musculus
12 reactions and 10 genes.
The model file names no subsystems; reactions are grouped by the subsystem or pathway that their identifiers have in BiGG, VMH, KEGG or MetaCyc, so a group may be only a fragment of its pathway.

1. Fatty acid omega-hydroxylase
   Dodecanoate (n-C12:0) + H+ + NADPH + O2 => H2O + NADP+ + Omega hydroxy dodecanoate (n-C12:0)  (cytosol)
   Genes: Cyp4a10

2. Fatty acid omega-hydroxylase
   H+ + NADPH + O2 + Tetradecanoate (n-C14:0) => H2O + NADP+ + Omega hydroxy tetradecanoate (n-C14:0)  (cytosol)
   Genes: Cyp4a10

3. Fatty acid omega-hydroxylase, EC 1.14.13.
   H+ + Hexadecanoate (n-C16:0) + NADPH + O2 => H2O + NADP+ + Omega hydroxy hexadecanoate (n-C16:0)  (cytosol)
   Genes: Cyp4a10

4. Cytochrome P450 2C18
   Antipyrene c + H+ + NADPH + 0.5 O2 => Dmantipyrine c + Methanol + NADP+  (cytosol)
   Genes: Cyp2c55

5. Cytochrome P450 2C19
   H+ + NADPH + O2 + Omeprazole c => 5homeprazole c + H2O + NADP+  (cytosol)
   Genes: Cyp2c54

6. Cytochrome P450 2C8
   H+ + NADPH + O2 + Paclitaxel => H2O + Hydroxylated taxol + NADP+  (cytosol)
   Genes: Cyp2c66 or Cyp2c66

7. Cytochrome P450 2D6
   Debrisoquine c + H+ + NADPH + O2 => 4hdebrisoquine c + H2O + NADP+  (cytosol)
   Genes: Cyp2d22

8. Cytochrome P450 2E1
   4-Nitrophenol + H+ + NADPH + O2 => 2,4 dihydroxy nitrophenol + H2O + NADP+  (cytosol)
   Genes: Cyp2e1

9. Cytochrome P450 2F1
   H+ + NADPH + Naphthalene + O2 => H2O + NADP+ + Naphthalene epoxide  (cytosol)
   Genes: Cyp2f2

10. Cytochrome P450 3A4
   H+ + NADPH + Nifedipine c + O2 => H2O + Hnifedipine c + NADP+  (cytosol)
   Genes: Cyp3a41b

11. Cytochrome P450 3A5
   Aflatoxin c + H+ + NADPH + O2 => 8,9 epxoy aflatoxin B1 + H2O + NADP+  (cytosol)
   Genes: Cyp3a13

12. Cytochrome p450 4F12/4F2
   Ebastine c + H+ + NADPH + O2 => Hydroxylated ebastine + H2O + NADP+  (endoplasmic reticulum)
   Genes: Cyp4f14

Genes: Cyp4a10, Cyp2c55, Cyp2c54, Cyp2c66, Cyp2d22, Cyp2e1, Cyp2f2, Cyp3a41b, Cyp3a13, Cyp4f14